Metabolic pathways - Pseudoxanthomonas sp. SE1 (part 6 of 7)
KEGG pathway psse01100
Organism: Pseudoxanthomonas sp. SE1 (Prokaryotes > Bacteria > other Gammaproteobacteria > Pseudoxanthomonas)
The steps and any description are KEGG's general ones. This genome's genes are matched to them by orthology.
Only part of this genome's gene assignments is listed here.

Further reactions
  GTP <=> Guanosine 3'-diphosphate 5'-triphosphate. ATP + GTP <=> AMP + Guanosine 3'-diphosphate 5'-triphosphate (R00429, EC 2.7.6.5). Catalysed by GTP pyrophosphokinase: OY559_15485; GTP diphosphokinase / guanosine-3',5'-bis(diphosphate) 3'-diphosphatase: OY559_16360.
  Guanosine 3'-diphosphate 5'-triphosphate <=> Guanosine 3',5'-bis(diphosphate). Guanosine 3'-diphosphate 5'-triphosphate + H2O <=> Guanosine 3',5'-bis(diphosphate) + Orthophosphate (R03409, EC 3.6.1.11, 3.6.1.40). Catalysed by exopolyphosphatase / guanosine-5'-triphosphate,3'-diphosphate pyrophosphatase: ppx (OY559_06455).
  Guanosine 3',5'-bis(diphosphate) <=> GDP. Guanosine 3',5'-bis(diphosphate) + H2O <=> GDP + Diphosphate (R00336, EC 3.1.7.2). Catalysed by GTP diphosphokinase / guanosine-3',5'-bis(diphosphate) 3'-diphosphatase: OY559_16360.
  GDP <=> GTP. GTP + Pyruvate <=> GDP + Phosphoenolpyruvate (R00430, EC 2.7.1.40). Catalysed by pyruvate kinase: pyk.
  Guanine <=> GMP. GMP + Diphosphate <=> Guanine + 5-Phospho-alpha-D-ribose 1-diphosphate (R01229, EC 2.4.2.8). Catalysed by hypoxanthine phosphoribosyltransferase: OY559_07570.
  Xanthine <=> Xanthosine 5'-phosphate. Xanthosine 5'-phosphate + Diphosphate <=> Xanthine + 5-Phospho-alpha-D-ribose 1-diphosphate (R02142, EC 2.4.2.8). Catalysed by hypoxanthine phosphoribosyltransferase: OY559_07570.
  Xanthosine 5'-phosphate <=> Xanthosine. Xanthosine 5'-phosphate + H2O <=> Xanthosine + Orthophosphate (R02719, EC 3.1.3.5). Catalysed by 5'-nucleotidase: OY559_09085; 5'/3'-nucleotidase: surE.
  dGTP <=> dGMP. dGTP + H2O <=> dGMP + Diphosphate (R01855, EC 3.6.1.-). Catalysed by XTP/dITP diphosphohydrolase: rdgB (OY559_16390).
  Deoxyguanosine <=> dGMP. dGMP + H2O <=> Deoxyguanosine + Orthophosphate (R01968, EC 3.1.3.5). Catalysed by 5'-nucleotidase: OY559_09085; 5'/3'-nucleotidase: surE.
  Dihydrofolate <=> Folate. Dihydrofolate + NAD+ <=> Folate + NADH + H+ (R02235, EC 1.5.1.3). Catalysed by dihydrofolate reductase: OY559_15280.
  Folate <=> Tetrahydrofolate. Tetrahydrofolate + 2 NAD+ <=> Folate + 2 NADH + 2 H+ (R00937, EC 1.5.1.3). Catalysed by dihydrofolate reductase: OY559_15280.
  Tetrahydrofolate <=> 10-Formyltetrahydrofolate. 10-Formyltetrahydrofolate + H2O <=> Formate + Tetrahydrofolate (R00944, EC 3.5.1.10). Catalysed by formyltetrahydrofolate deformylase: purU (OY559_00415).
  Folinic acid <=> 5,10-Methenyltetrahydrofolate. ATP + Folinic acid + H+ <=> ADP + Orthophosphate + 5,10-Methenyltetrahydrofolate (R02301, EC 6.3.3.2). Catalysed by 5-formyltetrahydrofolate cyclo-ligase: OY559_16485.
  Tetrahydrofolate <=> 10-Formyltetrahydrofolate. L-Methionyl-tRNA + 10-Formyltetrahydrofolate <=> Tetrahydrofolate + N-Formylmethionyl-tRNA (R03940, EC 2.1.2.9). Catalysed by methionyl-tRNA formyltransferase: fmt (OY559_02165).
  Tetrahydrofolate <=> 5,10-Methenyltetrahydrofolate. 5'-Phosphoribosylglycinamide + 5,10-Methenyltetrahydrofolate + H2O <=> 5'-Phosphoribosyl-N-formylglycinamide + Tetrahydrofolate (R04326, EC 2.1.2.2). Catalysed by phosphoribosylglycinamide formyltransferase 1: purN.
  Folate <=> Tetrahydrofolate. Tetrahydrofolate + 2 NADP+ <=> Folate + 2 NADPH + 2 H+ (R00940, EC 1.5.1.3). Catalysed by dihydrofolate reductase: OY559_15280.
  Dihydrofolate <=> Folate. Dihydrofolate + NADP+ <=> Folate + NADPH + H+ (R02236, EC 1.5.1.3). Catalysed by dihydrofolate reductase: OY559_15280.
  Thiosulfate <=> Sulfite. Thiosulfate + Cyanide ion <=> Sulfite + Thiocyanate (R01931, EC 2.8.1.1). Catalysed by thiosulfate/3-mercaptopyruvate sulfurtransferase: OY559_05820.
  P1,P4-Bis(5'-adenosyl)tetraphosphate <=> ADP. P1,P4-Bis(5'-adenosyl)tetraphosphate + H2O <=> 2 ADP (R00125, EC 3.6.1.41). Catalysed by bis(5'-nucleosyl)-tetraphosphatase (symmetrical): OY559_15270.
  AMP <=> Adenine. AMP + H2O <=> Adenine + D-Ribose 5-phosphate (R00182, EC 3.2.2.4). Catalysed by AMP nucleosidase: OY559_01410; pyrimidine/purine-5'-nucleotide nucleosidase: ppnN (OY559_04980).
  AMP <=> Adenosine. ATP + Adenosine <=> ADP + AMP (R00185, EC 2.7.1.20). Catalysed by adenosine kinase: OY559_02485.
  Adenosine <=> Adenine. Adenosine + Orthophosphate <=> Adenine + alpha-D-Ribose 1-phosphate (R01561, EC 2.4.2.1). Catalysed by purine-nucleoside/S-methyl-5'-thioadenosine phosphorylase / adenosine deaminase: pgeF.
  AMP <=> Adenine. AMP + Diphosphate <=> Adenine + 5-Phospho-alpha-D-ribose 1-diphosphate (R00190, EC 2.4.2.7). Catalysed by adenine phosphoribosyltransferase: OY559_16835.
  ATP <=> AMP. ATP + H2O <=> AMP + Diphosphate (R00087, EC 3.6.1.9). Catalysed by nucleoside triphosphate diphosphatase: mazG.
  dATP <=> dADP. dATP + Pyruvate <=> dADP + Phosphoenolpyruvate (R01138, EC 2.7.1.40). Catalysed by pyruvate kinase: pyk.
  dADP <=> dAMP. ATP + dAMP <=> ADP + dADP (R01547, EC 2.7.4.3). Catalysed by adenylate kinase: OY559_16610.
  dAMP <=> Deoxyadenosine. dAMP + H2O <=> Deoxyadenosine + Orthophosphate (R02088, EC 3.1.3.5). Catalysed by 5'-nucleotidase: OY559_09085; 5'/3'-nucleotidase: surE.
  L-Methionine <=> L-Methionine S-oxide. L-Methionine + Thioredoxin disulfide + H2O <=> L-Methionine S-oxide + Thioredoxin (R02025, EC 1.8.4.14). Catalysed by L-methionine (R)-S-oxide reductase: OY559_18015.
  Cob(I)yrinate a,c diamide <=> Adenosyl cobyrinate a,c diamide. Cob(I)yrinate a,c diamide + ATP <=> Adenosyl cobyrinate a,c diamide + Triphosphate (R05220, EC 2.5.1.17). Catalysed by cob(I)alamin adenosyltransferase: OY559_15235.
  1-(5'-Phosphoribosyl)-5-amino-4-imidazolecarboxamide <=> 5-Amino-4-imidazolecarboxyamide. 1-(5'-Phosphoribosyl)-5-amino-4-imidazolecarboxamide + Diphosphate <=> 5-Amino-4-imidazolecarboxyamide + 5-Phospho-alpha-D-ribose 1-diphosphate (R04378, EC 2.4.2.7). Catalysed by adenine phosphoribosyltransferase: OY559_16835.
  IMP <=> Hypoxanthine. IMP + Diphosphate <=> Hypoxanthine + 5-Phospho-alpha-D-ribose 1-diphosphate (R01132, EC 2.4.2.8). Catalysed by hypoxanthine phosphoribosyltransferase: OY559_07570.
  Dimethylallyl diphosphate <=> tRNA containing 6-isopentenyladenosine. Dimethylallyl diphosphate + tRNA adenine <=> Diphosphate + tRNA containing 6-isopentenyladenosine (R01122, EC 2.5.1.75). Catalysed by tRNA dimethylallyltransferase: miaA (OY559_13680).
  3-Methyl-2-oxobutanoic acid <=> L-Valine. L-Valine + Pyruvate <=> 3-Methyl-2-oxobutanoic acid + L-Alanine (R01215, EC 2.6.1.66). Catalysed by alanine-synthesizing transaminase: OY559_01445.
  3-Methyl-2-oxobutanoic acid <=> L-Valine. L-Valine + H2O + NAD+ <=> 3-Methyl-2-oxobutanoic acid + Ammonia + NADH + H+ (R01434, EC 1.4.1.9). Catalysed by leucine dehydrogenase: OY559_08390.
  3-Methyl-2-oxobutanoic acid <=> [Dihydrolipoyllysine-residue (2-methylpropanoyl)transferase] S-(2-methylpropanoyl)dihydrolipoyllysine. 3-Methyl-2-oxobutanoic acid + Enzyme N6-(lipoyl)lysine <=> [Dihydrolipoyllysine-residue (2-methylpropanoyl)transferase] S-(2-methylpropanoyl)dihydrolipoyllysine + CO2 (R01701, EC 1.2.4.4). Catalysed by 2-oxoisovalerate dehydrogenase E1 component subunit alpha: pdhA; 2-oxoisovalerate dehydrogenase E1 component subunit beta: OY559_03145; 2-oxoisovalerate dehydrogenase E1 component: OY559_12130.
  2-Oxobutanoate <=> 2-(alpha-Hydroxypropyl)thiamine diphosphate. 2-Oxobutanoate + Thiamin diphosphate <=> 2-(alpha-Hydroxypropyl)thiamine diphosphate + CO2 (R10996, EC 1.2.4.4). Catalysed by 2-oxoisovalerate dehydrogenase E1 component subunit alpha: pdhA; 2-oxoisovalerate dehydrogenase E1 component subunit beta: OY559_03145; 2-oxoisovalerate dehydrogenase E1 component: OY559_12130.
  2-(alpha-Hydroxypropyl)thiamine diphosphate <=> Enzyme N6-(S-propyldihydrolipoyl)lysine. 2-(alpha-Hydroxypropyl)thiamine diphosphate + Enzyme N6-(lipoyl)lysine <=> Enzyme N6-(S-propyldihydrolipoyl)lysine + Thiamin diphosphate (R10997, EC 1.2.4.4). Catalysed by 2-oxoisovalerate dehydrogenase E1 component subunit alpha: pdhA; 2-oxoisovalerate dehydrogenase E1 component subunit beta: OY559_03145; 2-oxoisovalerate dehydrogenase E1 component: OY559_12130.
  (S)-3-Methyl-2-oxopentanoic acid <=> L-Isoleucine. L-Isoleucine + NAD+ + H2O <=> (S)-3-Methyl-2-oxopentanoic acid + Ammonia + NADH + H+ (R02196, EC 1.4.1.9). Catalysed by leucine dehydrogenase: OY559_08390.
  (S)-3-Methyl-2-oxopentanoic acid <=> [Dihydrolipoyllysine-residue (2-methylpropanoyl)transferase] S-(2-methylbutanoyl)dihydrolipoyllysine. (S)-3-Methyl-2-oxopentanoic acid + Enzyme N6-(lipoyl)lysine <=> [Dihydrolipoyllysine-residue (2-methylpropanoyl)transferase] S-(2-methylbutanoyl)dihydrolipoyllysine + CO2 (R04225, EC 1.2.4.4). Catalysed by 2-oxoisovalerate dehydrogenase E1 component subunit alpha: pdhA; 2-oxoisovalerate dehydrogenase E1 component subunit beta: OY559_03145; 2-oxoisovalerate dehydrogenase E1 component: OY559_12130.
  (S)-2-Methylbutanoyl-CoA <=> [Dihydrolipoyllysine-residue (2-methylpropanoyl)transferase] S-(2-methylbutanoyl)dihydrolipoyllysine. (S)-2-Methylbutanoyl-CoA + Enzyme N6-(dihydrolipoyl)lysine <=> CoA + [Dihydrolipoyllysine-residue (2-methylpropanoyl)transferase] S-(2-methylbutanoyl)dihydrolipoyllysine (R03174, EC 2.3.1.168). Catalysed by 2-oxoisovalerate dehydrogenase E2 component (dihydrolipoyl transacylase): OY559_03135.
  alpha-D-Glucose <=> D-Fructose (R00878, EC 5.3.1.5). Catalysed by xylose isomerase: xylA (OY559_09735), xylA (OY559_17805).
  D-Fructose <=> D-Fructose 6-phosphate. ATP + D-Fructose <=> ADP + D-Fructose 6-phosphate (R00760, EC 2.7.1.4). Catalysed by fructokinase: OY559_17505.
  D-Fructose 1-phosphate <=> Glycerone phosphate. D-Fructose 1-phosphate <=> Glycerone phosphate + D-Glyceraldehyde (R02568, EC 4.1.2.13). Catalysed by fructose-bisphosphate aldolase, class I: OY559_16160.
  D-Mannose <=> D-Mannose 6-phosphate. Protein N(pi)-phospho-L-histidine + D-Mannose <=> Protein histidine + D-Mannose 6-phosphate (R02630, EC 2.7.1.191). Catalysed by mannose PTS system EIIA component: OY559_04405.
  alpha-D-Glucose <=> beta-D-Glucose (R01602, EC 5.1.3.3). Catalysed by aldose 1-epimerase: OY559_09780.
  beta-D-Glucose <=> beta-D-Glucose 6-phosphate. ATP + beta-D-Glucose <=> ADP + beta-D-Glucose 6-phosphate (R01600, EC 2.7.1.2). Catalysed by glucokinase: OY559_01185, OY559_10540, glk, OY559_17560.
  CTP <=> CMP. CTP + H2O <=> CMP + Diphosphate (R00515, EC 3.6.1.9). Catalysed by nucleoside triphosphate diphosphatase: mazG.
  CMP <=> Cytosine. CMP + H2O <=> Cytosine + D-Ribose 5-phosphate (R00510, EC 3.2.2.10). Catalysed by pyrimidine/purine-5'-nucleotide nucleosidase: ppnN.
  CMP <=> Cytidine. CMP + H2O <=> Cytidine + Orthophosphate (R00511, EC 3.1.3.5). Catalysed by 5'-nucleotidase: OY559_09085; 5'/3'-nucleotidase: surE.
  Uracil <=> Cytosine. Cytosine + H2O <=> Uracil + Ammonia (R00974, EC 3.5.4.1). Catalysed by cytosine/creatinine deaminase: OY559_02435.
  CDP <=> CMP. ATP + CMP <=> ADP + CDP (R00512, EC 2.7.4.25). Catalysed by CMP/dCMP kinase: cmk (OY559_10875).
  dCTP <=> dUTP. dCTP + H2O <=> dUTP + Ammonia (R02325, EC 3.5.4.13). Catalysed by dCTP deaminase: dcd (OY559_12850).
  dUDP <=> dUMP. ATP + dUMP <=> ADP + dUDP (R02098, EC 2.7.4.9). Catalysed by dTMP kinase: tmk.
  L-Serine <=> Dehydroalanine. L-Serine <=> Dehydroalanine + H2O (R00590, EC 4.3.1.17). Catalysed by L-serine dehydratase: OY559_04210.
  L-Serine <=> L-Cysteine. L-Serine + Hydrogen sulfide <=> L-Cysteine + H2O (R00891, EC 4.2.1.22). Catalysed by cystathionine beta-synthase: OY559_03465.
  L-Serine <=> 5,10-Methylenetetrahydromethanopterin. L-Serine + 5,6,7,8-Tetrahydromethanopterin <=> 5,10-Methylenetetrahydromethanopterin + Glycine + H2O (R09099, EC 2.1.2.1). Catalysed by glycine hydroxymethyltransferase: OY559_15985.
  Chitin <=> N-Acetyl-D-glucosamine. Chitin + H2O <=> N-Acetyl-D-glucosamine + Chitin (R01206, EC 3.2.1.14). Catalysed by chitinase: OY559_00210.
  N-Acetyl-D-glucosamine <=> N-Acetyl-alpha-D-glucosamine 1-phosphate. N-Acetyl-D-glucosamine + ATP <=> N-Acetyl-alpha-D-glucosamine 1-phosphate + ADP (R08968, EC 2.7.1.162, 2.7.1.-). Catalysed by N-acetylmuramate 1-kinase: OY559_04525.
  Chitin <=> Chitobiose. Chitin + H2O <=> Chitobiose + Chitin (R02334, EC 3.2.1.14). Catalysed by chitinase: OY559_00210.
  Chitobiose <=> N-Acetyl-D-glucosamine. Chitobiose + H2O <=> 2 N-Acetyl-D-glucosamine (R00022, EC 3.2.1.52). Catalysed by beta-N-acetylhexosaminidase: nagZ (OY559_07565); hexosaminidase: OY559_01170.
  Uroporphyrinogen I <=> Coproporphyrinogen I. Uroporphyrinogen I <=> Coproporphyrinogen I + 4 CO2 (R04972, EC 4.1.1.37). Catalysed by uroporphyrinogen decarboxylase: hemE.
  Heme <=> Heme O. Heme + H2O + trans,trans-Farnesyl diphosphate <=> Heme O + Diphosphate (R07411, EC 2.5.1.141). Catalysed by heme o synthase: cyoE (OY559_01085).
  Heme O <=> Heme A. Heme O + H2O + 2 Acceptor <=> Heme A + 2 Reduced acceptor (R07412, EC 1.17.99.9). Catalysed by heme a synthase: OY559_01080.
  Hydroxyproline <=> L-1-Pyrroline-3-hydroxy-5-carboxylate. Hydroxyproline + NAD+ <=> L-1-Pyrroline-3-hydroxy-5-carboxylate + NADH + H+ (R03291, EC 1.5.1.2). Catalysed by pyrroline-5-carboxylate reductase: proC.
  Hydroxyproline <=> L-1-Pyrroline-3-hydroxy-5-carboxylate. Hydroxyproline + NADP+ <=> L-1-Pyrroline-3-hydroxy-5-carboxylate + NADPH + H+ (R03293, EC 1.5.1.2). Catalysed by pyrroline-5-carboxylate reductase: proC.
  alpha-D-Ribose 1-phosphate <=> D-Ribose 5-phosphate (R01057, EC 5.4.2.2). Catalysed by phosphomannomutase / phosphoglucomutase: OY559_01925.
  UMP <=> UTP. UTP + H2O <=> UMP + Diphosphate (R00662, EC 3.6.1.9, 3.6.1.-). Catalysed by nucleoside triphosphate diphosphatase: mazG; UTP pyrophosphatase: OY559_00335.
  UMP <=> Uridine. UMP + H2O <=> Uridine + Orthophosphate (R00963, EC 3.1.3.5). Catalysed by 5'-nucleotidase: OY559_09085; 5'/3'-nucleotidase: surE.
  UMP <=> Uracil. UMP + Diphosphate <=> Uracil + 5-Phospho-alpha-D-ribose 1-diphosphate (R00966, EC 2.4.2.9). Catalysed by uracil phosphoribosyltransferase: upp (OY559_05225).
  UMP <=> Uracil. UMP + H2O <=> Uracil + D-Ribose 5-phosphate (R12955, EC 3.2.2.10). Catalysed by pyrimidine/purine-5'-nucleotide nucleosidase: ppnN.
  Riboflavin <=> FMN. FMN + H2O <=> Riboflavin + Orthophosphate (R00548, EC 3.1.3.102). Catalysed by FMN hydrolase / 5-amino-6-(5-phospho-D-ribitylamino)uracil phosphatase: OY559_17060.
  Thiamin diphosphate <=> Thiamin monophosphate. Thiamin diphosphate + H2O <=> Thiamin monophosphate + Orthophosphate (R00615, EC 3.6.1.-). Catalysed by ribosome biogenesis GTPase / thiamine phosphate phosphatase: rsgA.
  Thiamin diphosphate <=> Thiamin triphosphate. Thiamin diphosphate + ADP <=> Thiamin triphosphate + AMP (R11319, EC 2.7.4.3). Catalysed by adenylate kinase: OY559_16610.
  Inositol 1-phosphate <=> myo-Inositol. Inositol 1-phosphate + H2O <=> myo-Inositol + Orthophosphate (R01185, EC 3.1.3.25). Catalysed by myo-inositol-1(or 4)-monophosphatase: OY559_05290.
  Menaquinone <=> Menaquinol. Menaquinone + H+ + NADH <=> Menaquinol + NAD+ (R02964, EC 1.6.5.2). Catalysed by NAD(P)H dehydrogenase (quinone): wrbA (OY559_12990), wrbA (OY559_14980); NAD(P)H dehydrogenase (quinone): OY559_09020.
  2-Polyprenyl-6-methoxyphenol <=> 2-Polyprenyl-6-methoxy-1,4-benzoquinone. 2-Polyprenyl-6-methoxyphenol + Oxygen <=> 2-Polyprenyl-6-methoxy-1,4-benzoquinone + H2O (R08773, EC 1.14.13.-). Catalysed by 2-octaprenyl-6-methoxyphenol hydroxylase: ubiH.
  2-Polyprenyl-6-methoxy-1,4-benzoquinone <=> 2-Polyprenyl-3-methyl-6-methoxy-1,4-benzoquinone. 2-Polyprenyl-6-methoxy-1,4-benzoquinone + S-Adenosyl-L-methionine <=> 2-Polyprenyl-3-methyl-6-methoxy-1,4-benzoquinone + S-Adenosyl-L-homocysteine (R08774). Catalysed by demethylmenaquinone methyltransferase / 2-methoxy-6-polyprenyl-1,4-benzoquinol methylase: ubiE.
  2-Polyprenyl-3-methyl-6-methoxy-1,4-benzoquinone <=> 2-Polyprenyl-3-methyl-5-hydroxy-6-methoxy-1,4-benzoquinone. 2-Polyprenyl-3-methyl-6-methoxy-1,4-benzoquinone + Reduced acceptor + Oxygen <=> 2-Polyprenyl-3-methyl-5-hydroxy-6-methoxy-1,4-benzoquinone + Acceptor + H2O (R08775, EC 1.14.13.-). Catalysed by 3-demethoxyubiquinol 3-hydroxylase: OY559_15220; 3-demethoxyubiquinol 3-hydroxylase: coq7, OY559_13380.
  Links Ubiquinol and Ubiquinone. 2 Ubiquinol + Oxygen + 4 H+ <=> 2 Ubiquinone + 2 H2O + 4 H+ (R11325, EC 7.1.1.7). Catalysed by cytochrome bd ubiquinol oxidase subunit I: OY559_17895; cytochrome bd ubiquinol oxidase subunit II: cydB (OY559_17890).
  meso-2,6-Diaminoheptanedioate <=> UDP-N-acetylmuramoyl-L-alanyl-gamma-D-glutamyl-meso-2,6-diaminopimelate. ATP + UDP-N-acetylmuramoyl-L-alanyl-D-glutamate + meso-2,6-Diaminoheptanedioate <=> ADP + Orthophosphate + UDP-N-acetylmuramoyl-L-alanyl-gamma-D-glutamyl-meso-2,6-diaminopimelate (R02788, EC 6.3.2.13). Catalysed by UDP-N-acetylmuramoyl-L-alanyl-D-glutamate--2,6-diaminopimelate ligase: OY559_15875.
  UDP-N-acetylmuramoyl-L-alanyl-gamma-D-glutamyl-meso-2,6-diaminopimelate <=> UDP-N-acetylmuramoyl-L-alanyl-D-glutamyl-6-carboxy-L-lysyl-D-alanyl-D-alanine. ATP + UDP-N-acetylmuramoyl-L-alanyl-gamma-D-glutamyl-meso-2,6-diaminopimelate + D-Alanyl-D-alanine <=> ADP + Orthophosphate + UDP-N-acetylmuramoyl-L-alanyl-D-glutamyl-6-carboxy-L-lysyl-D-alanyl-D-alanine (R04617, EC 6.3.2.10). Catalysed by UDP-N-acetylmuramoyl-tripeptide--D-alanyl-D-alanine ligase: murF (OY559_15870).
  UDP-N-acetylmuramoyl-L-alanyl-D-glutamyl-6-carboxy-L-lysyl-D-alanyl-D-alanine <=> Undecaprenyl-diphospho-N-acetylmuramoyl-L-alanyl-D-glutamyl-meso-2,6-diaminopimeloyl-D-alanyl-D-alanine. UDP-N-acetylmuramoyl-L-alanyl-D-glutamyl-6-carboxy-L-lysyl-D-alanyl-D-alanine + di-trans,poly-cis-Undecaprenyl phosphate <=> UMP + Undecaprenyl-diphospho-N-acetylmuramoyl-L-alanyl-D-glutamyl-meso-2,6-diaminopimeloyl-D-alanyl-D-alanine (R05630, EC 2.7.8.13). Catalysed by phospho-N-acetylmuramoyl-pentapeptide-transferase: mraY (OY559_15865).
  Undecaprenyl-diphospho-N-acetylmuramoyl-L-alanyl-D-glutamyl-meso-2,6-diaminopimeloyl-D-alanyl-D-alanine <=> Undecaprenyl-diphospho-N-acetylmuramoyl-(N-acetylglucosamine)-L-alanyl-D-glutamyl-meso-2,6-diaminopimeloyl-D-alanyl-D-alanine. Undecaprenyl-diphospho-N-acetylmuramoyl-L-alanyl-D-glutamyl-meso-2,6-diaminopimeloyl-D-alanyl-D-alanine + UDP-N-acetyl-alpha-D-glucosamine <=> Undecaprenyl-diphospho-N-acetylmuramoyl-(N-acetylglucosamine)-L-alanyl-D-glutamyl-meso-2,6-diaminopimeloyl-D-alanyl-D-alanine + UDP (R05032, EC 2.4.1.227). Catalysed by UDP-N-acetylglucosamine--N-acetylmuramyl-(pentapeptide) pyrophosphoryl-undecaprenol N-acetylglucosamine transferase: murG (OY559_15855).
  UDP-glucose <=> D-Glucose 1-phosphate. UDP-glucose + H2O <=> UMP + D-Glucose 1-phosphate (R00287, EC 3.6.1.9). Catalysed by nucleoside triphosphate diphosphatase: mazG.
  Sucrose <=> D-Glucose + D-Fructose. Sucrose + H2O <=> D-Fructose + D-Glucose (R00801, EC 3.2.1.20). Catalysed by alpha-glucosidase: OY559_04835, OY559_07870.
  Cellobiose <=> D-Glucose. Cellobiose + H2O <=> 2 D-Glucose (R00306, EC 3.2.1.21). Catalysed by beta-glucosidase: OY559_05125, OY559_09765, bglX, OY559_15525, OY559_17795.
  Cellodextrin <=> Cellobiose. Cellodextrin + (n-2) H2O <=> (n-2) D-Glucose + Cellobiose (R02887, EC 3.2.1.21). Catalysed by beta-glucosidase: OY559_05125, OY559_09765, bglX, OY559_15525, OY559_17795.
  beta-D-Glucoside <=> D-Glucose. beta-D-Glucoside + H2O <=> D-Glucose + ROH (R03527, EC 3.2.1.21). Catalysed by beta-glucosidase: OY559_05125, OY559_09765, bglX, OY559_15525, OY559_17795.
  L-Arabinono-1,4-lactone <=> L-Arabinonate. L-Arabinono-1,4-lactone + H2O <=> L-Arabinonate (R02526, EC 3.1.1.15). Catalysed by L-arabinonolactonase: OY559_17865.
  O-Succinyl-L-homoserine <=> 2-Oxobutanoate. O-Succinyl-L-homoserine + H2O <=> 2-Oxobutanoate + Succinate + Ammonia (R00999, EC 2.5.1.48). Catalysed by cystathionine gamma-synthase: OY559_04185.
  O-Succinyl-L-homoserine <=> L-Homocysteine. O-Succinyl-L-homoserine + Hydrogen sulfide <=> L-Homocysteine + Succinate (R01288, EC 2.5.1.48). Catalysed by cystathionine gamma-synthase: OY559_04185.
  (Indol-3-yl)acetamide <=> Indole-3-acetate. (Indol-3-yl)acetamide + H2O <=> Indole-3-acetate + Ammonia (R03096, EC 3.5.1.4). Catalysed by amidase: OY559_14645.
  L-Formylkynurenine <=> Formylanthranilate. L-Formylkynurenine + H2O <=> Formylanthranilate + L-Alanine (R03936, EC 3.7.1.3). Catalysed by kynureninase: kynU.
  Anthranilate <=> L-Kynurenine. L-Kynurenine + H2O <=> Anthranilate + L-Alanine (R00987, EC 3.7.1.3). Catalysed by kynureninase: kynU.
  3-Hydroxyanthranilate <=> Cinnavalininate. 2 3-Hydroxyanthranilate + 4 Oxygen <=> Cinnavalininate + 2 Superoxide + 2 Hydrogen peroxide + 2 H+ (R02670, EC 1.11.1.21, 1.11.1.6). Catalysed by catalase: OY559_05965, OY559_19655; catalase-peroxidase: katG.
  Nicotinate D-ribonucleotide <=> Deamino-NAD+. Deamino-NAD+ + H2O <=> AMP + Nicotinate D-ribonucleotide (R03004, EC 3.6.1.22, 3.6.1.9). Catalysed by NAD+ diphosphatase: nudC (OY559_17380); nucleoside triphosphate diphosphatase: mazG.
  Nicotinate D-ribonucleotide <=> Nicotinate D-ribonucleoside. Nicotinate D-ribonucleotide + H2O <=> Nicotinate D-ribonucleoside + Orthophosphate (R03346, EC 3.1.3.5). Catalysed by 5'-nucleotidase: OY559_09085; 5'/3'-nucleotidase: surE.
  NAD+ <=> NADP+. ATP + NAD+ <=> ADP + NADP+ (R00104, EC 2.7.1.23). Catalysed by NAD+ kinase: OY559_09075.
  NAD+ <=> Nicotinamide. NAD+ + Histone N6-acetyl-L-lysine + H2O <=> Nicotinamide + Histone-L-lysine + O-Acetyl-ADP-ribose + H+ (R10633, EC 2.3.1.286). Catalysed by NAD-dependent protein deacetylase/lipoamidase: OY559_00495.
  NAD+ <=> Nicotinamide. NAD+ + Protein N6-acetyl-L-lysine + H2O <=> Nicotinamide + Protein lysine + O-Acetyl-ADP-ribose + H+ (R10634, EC 2.3.1.286). Catalysed by NAD-dependent protein deacetylase/lipoamidase: OY559_00495.
  NAD+ <=> NADP+. NADPH + NAD+ + H+ <=> NADP+ + NADH + H+ (R13176, EC 7.1.1.1). Catalysed by proton-translocating NAD(P)+ transhydrogenase subunit alpha: OY559_15070, OY559_15095; proton-translocating NAD(P)+ transhydrogenase subunit beta: OY559_15065.
  dGDP <=> dGTP. dGTP + Pyruvate <=> dGDP + Phosphoenolpyruvate (R01858, EC 2.7.1.40). Catalysed by pyruvate kinase: pyk.
  dGDP <=> dGMP. ATP + dGMP <=> ADP + dGDP (R02090, EC 2.7.4.8). Catalysed by guanylate kinase: gmk.
  dCDP <=> dCMP. ATP + dCMP <=> ADP + dCDP (R01665, EC 2.7.4.25). Catalysed by CMP/dCMP kinase: cmk.
  4-Methyl-2-oxopentanoate <=> L-Leucine. L-Leucine + H2O + NAD+ <=> 4-Methyl-2-oxopentanoate + Ammonia + NADH + H+ (R01088, EC 1.4.1.9). Catalysed by leucine dehydrogenase: OY559_08390.
  Links Enzyme N6-(lipoyl)lysine + 4-Methyl-2-oxopentanoate and [Dihydrolipoyllysine-residue (2-methylpropanoyl)transferase] S-(3-methylbutanoyl)dihydrolipoyllysine. 4-Methyl-2-oxopentanoate + Enzyme N6-(lipoyl)lysine <=> [Dihydrolipoyllysine-residue (2-methylpropanoyl)transferase] S-(3-methylbutanoyl)dihydrolipoyllysine + CO2 (R01702, EC 1.2.4.4). Catalysed by 2-oxoisovalerate dehydrogenase E1 component subunit alpha: pdhA; 2-oxoisovalerate dehydrogenase E1 component subunit beta: OY559_03145; 2-oxoisovalerate dehydrogenase E1 component: OY559_12130.
  L-Alanine <=> Pyruvate. L-Alanine + NAD+ + H2O <=> Pyruvate + Ammonia + NADH + H+ (R00396, EC 1.4.1.1). Catalysed by alanine dehydrogenase: ald (OY559_06205).
  L-Alanine <=> D-Alanine (R00401, EC 5.1.1.1). Catalysed by alanine racemase: alr (OY559_09205).
  4-Guanidinobutanamide <=> 4-Guanidinobutanoate. 4-Guanidinobutanamide + H2O <=> 4-Guanidinobutanoate + Ammonia (R03180, EC 3.5.1.4). Catalysed by amidase: OY559_14645.
  4-Guanidinobutanal <=> 4-Guanidinobutanoate. 4-Guanidinobutanal + NAD+ + H2O <=> 4-Guanidinobutanoate + NADH + H+ (R03177, EC 1.2.1.54). Catalysed by 4-guanidinobutyraldehyde dehydrogenase / NAD-dependent aldehyde dehydrogenase: OY559_06220.
  Indole <=> L-Tryptophan. L-Serine + Indole <=> L-Tryptophan + H2O (R00674, EC 4.2.1.20). Catalysed by tryptophan synthase alpha chain: trpA; tryptophan synthase beta chain: trpB.
  Pyridoxal phosphate <=> Pyridoxamine phosphate. Pyridoxamine phosphate + H2O + Oxygen <=> Pyridoxal phosphate + Ammonia + Hydrogen peroxide (R00277, EC 1.4.3.5). Catalysed by pyridoxamine 5'-phosphate oxidase: pdxH.
  D-Gluconic acid <=> D-Glucono-1,5-lactone. D-Glucono-1,5-lactone + H2O <=> D-Gluconic acid (R01519, EC 3.1.1.17). Catalysed by gluconolactonase: OY559_01020.
  D-Gluconic acid <=> 6-Phospho-D-gluconate. ATP + D-Gluconic acid <=> ADP + 6-Phospho-D-gluconate (R01737, EC 2.7.1.12). Catalysed by gluconokinase: OY559_03835.
  2-Dehydro-3-deoxy-D-gluconate <=> (4S)-4,6-Dihydroxy-2,5-dioxohexanoate. 2-Dehydro-3-deoxy-D-gluconate + NAD+ <=> (4S)-4,6-Dihydroxy-2,5-dioxohexanoate + NADH + H+ (R01542, EC 1.1.1.127). Catalysed by 2-dehydro-3-deoxy-D-gluconate 5-dehydrogenase: kduD (OY559_02790).
  O-Phospho-L-serine <=> L-Cysteine. O-Phospho-L-serine + Hydrogen sulfide <=> L-Cysteine + Orthophosphate (R07274, EC 2.5.1.47). Catalysed by cysteine synthase: OY559_15535, cysK.
  Thymine <=> Thymidine. Thymidine + Orthophosphate <=> Thymine + 2-Deoxy-D-ribose 1-phosphate (R01570, EC 2.4.2.4). Catalysed by thymidine phosphorylase: OY559_10110.
  Thymidine <=> dTMP. ATP + Thymidine <=> ADP + dTMP (R01567, EC 2.7.1.21). Catalysed by thymidine kinase: OY559_19145.
  dTTP <=> dTMP. dTTP + H2O <=> dTMP + Diphosphate (R11323, EC 3.6.1.9). Catalysed by nucleoside triphosphate diphosphatase: mazG.
  dTMP <=> Thymine. dTMP + H2O <=> Thymine + 2-Deoxy-D-ribose 1-phosphate (R12956, EC 3.2.2.10). Catalysed by pyrimidine/purine-5'-nucleotide nucleosidase: ppnN.
  Thymidine <=> dTMP. dTMP + H2O <=> Thymidine + Orthophosphate (R01569, EC 3.1.3.5). Catalysed by 5'-nucleotidase: OY559_09085; 5'/3'-nucleotidase: surE.
  7,8-Diaminononanoate <=> 8-Amino-7-(carboxyamino)nonanoate. 7,8-Diaminononanoate + CO2 <=> 8-Amino-7-(carboxyamino)nonanoate (R12933, EC 6.3.3.3). Catalysed by dethiobiotin synthetase: bioD.
  3-Hydroxypimeloyl-CoA <=> 3-Oxopimeloyl-CoA. 3-Hydroxypimeloyl-CoA + NAD+ <=> 3-Oxopimeloyl-CoA + NADH + H+ (R05305, EC 1.1.1.35). Catalysed by 3-hydroxyacyl-CoA dehydrogenase / enoyl-CoA hydratase / 3-hydroxybutyryl-CoA epimerase: OY559_07500; 3-hydroxyacyl-CoA dehydrogenase: OY559_10820.
  3-Oxopimeloyl-CoA <=> Glutaryl-CoA. 3-Oxopimeloyl-CoA + CoA <=> Glutaryl-CoA + Acetyl-CoA (R05586, EC 2.3.1.16). Catalysed by acetyl-CoA acyltransferase: OY559_10825.
  Biotin <=> Biotinyl-5'-AMP. ATP + Biotin <=> Diphosphate + Biotinyl-5'-AMP (R01074, EC 6.3.4.15). Catalysed by BirA family transcriptional regulator, biotin operon repressor / biotin---[acetyl-CoA-carboxylase] ligase: birA (OY559_03055).
  Biotinyl-5'-AMP <=> Holo-[carboxylase]. Biotinyl-5'-AMP + Apo-[carboxylase] <=> AMP + Holo-[carboxylase] (R05145, EC 6.3.4.15). Catalysed by BirA family transcriptional regulator, biotin operon repressor / biotin---[acetyl-CoA-carboxylase] ligase: birA.
  HCO3- <=> CO2. HCO3- + H+ <=> CO2 + H2O (R10092, EC 4.2.1.1). Catalysed by carbonic anhydrase: can (OY559_09140).
  Maltose <=> D-Glucose. Maltose + H2O <=> 2 D-Glucose (R00028, EC 3.2.1.20). Catalysed by alpha-glucosidase: OY559_04835, OY559_07870.
  S-Adenosyl-L-homocysteine <=> S-Inosyl-L-homocysteine. S-Adenosyl-L-homocysteine + H2O <=> S-Inosyl-L-homocysteine + Ammonia (R00193, EC 3.5.4.28). Catalysed by 5-methylthioadenosine/S-adenosylhomocysteine deaminase: OY559_08000.
  7,8-Dihydrobiopterin <=> Biopterin. 7,8-Dihydrobiopterin + NADP+ <=> Biopterin + NADPH + H+ (R12644, EC 1.5.1.33). Catalysed by pteridine reductase: OY559_01140.
  Tetrahydrobiopterin <=> Biopterin. Tetrahydrobiopterin + 2 NADP+ <=> Biopterin + 2 NADPH + 2 H+ (R01812, EC 1.5.1.33). Catalysed by pteridine reductase: OY559_01140.
  Tetrahydrobiopterin <=> 4a-Hydroxytetrahydrobiopterin. L-Phenylalanine + Tetrahydrobiopterin + Oxygen <=> L-Tyrosine + 4a-Hydroxytetrahydrobiopterin (R07211, EC 1.14.16.1). Catalysed by phenylalanine-4-hydroxylase: phhA.
  4a-Hydroxytetrahydrobiopterin <=> Dihydrobiopterin. 4a-Hydroxytetrahydrobiopterin <=> Dihydrobiopterin + H2O (R04734, EC 4.2.1.96). Catalysed by 4a-hydroxytetrahydrobiopterin dehydratase: OY559_10955.
  Tetrahydrobiopterin <=> 7,8-Dihydrobiopterin. Tetrahydrobiopterin + NADP+ <=> 7,8-Dihydrobiopterin + NADPH + H+ (R11765, EC 1.5.1.3, 1.5.1.33). Catalysed by dihydrofolate reductase: OY559_15280; pteridine reductase: OY559_01140.
  Naringenin <=> Naringenin 7-O-beta-D-glucoside. Naringenin 7-O-beta-D-glucoside + H2O <=> Naringenin + beta-D-Glucose (R13081, EC 3.2.1.21). Catalysed by beta-glucosidase: OY559_05125, OY559_09765, bglX, OY559_15525, OY559_17795.
  (S)-4-Hydroxymandelonitrile <=> Dhurrin. Dhurrin + H2O <=> (S)-4-Hydroxymandelonitrile + beta-D-Glucose (R10035, EC 3.2.1.21). Catalysed by beta-glucosidase: OY559_05125, OY559_09765, bglX, OY559_15525, OY559_17795.
  N-Acylsphingosine <=> Glucosylceramide. Glucosylceramide + H2O <=> D-Glucose + N-Acylsphingosine (R01498, EC 3.2.1.45). Catalysed by glucosylceramidase: OY559_02300, OY559_05115.
  S-(Hydroxymethyl)glutathione <=> S-Formylglutathione. S-(Hydroxymethyl)glutathione + NAD+ <=> S-Formylglutathione + NADH + H+ (R06983, EC 1.1.1.284). Catalysed by S-(hydroxymethyl)glutathione dehydrogenase / alcohol dehydrogenase: OY559_01365.
  S-Formylglutathione <=> Formate. S-Formylglutathione + H2O <=> Formate + Glutathione (R00527, EC 3.1.2.12). Catalysed by S-formylglutathione hydrolase: fghA (OY559_01370).
  Molybdoenzyme molybdenum cofactor <=> Guanylyl molybdenum cofactor. Molybdoenzyme molybdenum cofactor + GTP <=> Guanylyl molybdenum cofactor + Diphosphate (R11581, EC 2.7.7.77). Catalysed by molybdenum cofactor guanylyltransferase: OY559_17610.
  Molybdoenzyme molybdenum cofactor <=> Cytidylyl molybdenum cofactor. Molybdoenzyme molybdenum cofactor + CTP <=> Cytidylyl molybdenum cofactor + Diphosphate (R11582, EC 2.7.7.76). Catalysed by molybdenum cofactor cytidylyltransferase: OY559_17110.
  5-Oxoproline <=> L-Glutamate. ATP + 5-Oxoproline + 2 H2O <=> ADP + Orthophosphate + L-Glutamate (R00251, EC 3.5.2.9). Catalysed by 5-oxoprolinase (ATP-hydrolysing) subunit A: OY559_12830.
  Propanoate <=> Propanoyl-CoA. ATP + Propanoate + CoA <=> AMP + Diphosphate + Propanoyl-CoA (R00925, EC 6.2.1.1, 6.2.1.17). Catalysed by acetyl-CoA synthetase: acs; propionyl-CoA synthetase: prpE (OY559_14605).
